One subsystem of Path2Models BMID000000141372, a genome-scale metabolic model of Actinobacillus pleuropneumoniae serotype 5b (strain L20): 1 reaction and 1 gene.
The model assigns no subsystems; reactions are grouped by the KEGG pathway of their KEGG reaction, so a group may be only a fragment of its pathway. Arrows are two-way because the pipeline did not curate directions.

reaction | equation | compartment | EC | gene rule | PMID
sedoheptulose-7-phosphate:D-glyceraldehyde-3-phosphate glycolaldehydetransferase | sedoheptulose 7-phosphate(2-) + 1-deoxy-1-imino-D-erythrose 4-phosphate <=> 3-amino-3-deoxy-D-fructose 6-phosphate + D-ribose 5-phosphate | intracellular | 2.2.1.-, 2.2.1.1 | APL_0983 | -

Subsystem: Biosynthesis of ansamycins